AGORA2 Staphylococcus aureus M1216: Reactions with no subsystem
Organism: Staphylococcus aureus M1216
15 reactions and 21 genes.

1. ATP synthase (four protons for one ATP), EC 3.6.3.14
   ADP [cytosol] + 4 proton [extracellular space] + hydrogenphosphate [cytosol] -> ATP [cytosol] + Water [cytosol] + 3 proton [cytosol]
   Genes: unknown gene and U79_RS11385 and unknown genes and U79_RS11380 and U79_RS11395 and U79_RS11400 and U79_RS11390

2. cytochrome oxidase bd (ubiquinol-8: 2 protons), EC 1.10.3.14
   2 proton [cytosol] + 0.5 O2 [cytosol] + Ubiquinol-8 [cytosol] -> Water [cytosol] + 2 proton [extracellular space] + Ubiquinone-8 [cytosol]
   Genes: 1158477.3.469_17.peg or 1158477.3.470_19.peg

3. hydrogenase (ubiquinone-8: 2 protons), EC 1.12.99.6
   Hydrogen [cytosol] + 2 proton [cytosol] + Ubiquinone-8 [cytosol] -> 2 proton [extracellular space] + Ubiquinol-8 [cytosol]
   Genes: unknown genes and U79_RS06395 and unknown genes

4. NADH dehydrogenase (ubiquinone-8 ), EC 1.6.5.3
   proton + Nicotinamide adenine dinucleotide - reduced + Ubiquinone-8 -> Nicotinamide adenine dinucleotide + Ubiquinol-8  (cytosol)
   Genes: (U79_RS05680 or U79_RS05695) or U79_RS16510

5. Nitrate reductase (Ubiquinol-8), EC 1.7.99.4
   2 proton [cytosol] + Nitrate [cytosol] + Ubiquinol-8 [cytosol] -> Water [cytosol] + 2 proton [extracellular space] + Nitrite [cytosol] + Ubiquinone-8 [cytosol]
   Genes: 1158477.3.1751_3.peg or 1158477.3.1752_4.peg or 1158477.3.1753_2.peg or 1158477.3.1754_1.peg

6. nitrite Reductase (NADH), EC 1.7.1.15
   5 proton + 3 Nicotinamide adenine dinucleotide - reduced + Nitrite -> 2 Water + 3 Nicotinamide adenine dinucleotide + Ammonium  (cytosol)
   Genes: 1158477.3.1756_52.peg or 1158477.3.1757_49.peg

7. Nitrite reductase (NADP), EC 1.7.1.4
   5 proton + 3 Nicotinamide adenine dinucleotide phosphate - reduced + Nitrite -> 2 Water + 3 Nicotinamide adenine dinucleotide phosphate + Ammonium  (cytosol)
   Genes: 1158477.3.1756_52.peg or 1158477.3.1757_49.peg

8. Cytochrome oxidase, proton pump (Menaquinol), EC 1.10.3.12
   4 proton [cytosol] + Menaquinol 8 [cytosol] + 0.5 O2 [cytosol] -> Water [cytosol] + 4 proton [extracellular space] + Menaquinone 8 [cytosol]
   Genes: 1158477.3.442_10.peg or 1158477.3.443_9.peg or 1158477.3.444_11.peg or 1158477.3.445_12.peg

9. NADH dehydrogenase (menaquinone-8 & 0 protons), EC 1.6.5.3
   proton + Menaquinone 8 + Nicotinamide adenine dinucleotide - reduced -> Menaquinol 8 + Nicotinamide adenine dinucleotide  (cytosol)
   Genes: (U79_RS05695 or U79_RS05680) or U79_RS16510

10. cytochrome oxidase bd (menaquinol-8: 2 protons), EC 1.10.3.12
   2 proton [cytosol] + Menaquinol 8 [cytosol] + 0.5 O2 [cytosol] -> Water [cytosol] + 2 proton [extracellular space] + Menaquinone 8 [cytosol]
   Genes: 1158477.3.469_17.peg or 1158477.3.470_19.peg

11. bio1
   0.0079397 10-Formyltetrahydrofolate + 0.0079397 2-Demethylmenaquinone 8 + 0.0079397 5-Methyltetrahydrofolate + 0.0079397 acyl carrier protein + 0.0018061 Peptidoglycan polymer (n subunits) + 0.0079397 Adenosylcobalamin + 0.0018061 Anteisoheptadecanoyllipoteichoic acid (n=24), linked, unsubstituted + 0.0018061 Anteisoheptadecanoyllipoteichoic acid (n=24), linked, N-acetyl-D-glucosamine + 0.0018061 Anteisoheptadecanoyllipoteichoic acid (n=24), linked, D-alanine substituted + 0.0018061 Anteisoheptadecanoyllipoteichoic acid (n=24), linked, glucose substituted + 0.26756 L-alanine + 0.0079397 S-Adenosyl-L-methionine + 0.1934 L-arginine + 0.14833 L-asparagine + 0.14833 L-aspartate + 41.2914 ATP + 0.0079397 calcium(2+) + 0.0079397 Chloride + 0.0085871 cardiolipin (tetraoctadecanoyl, n-C18:0) + 0.0085871 cardiolipin (14-methyl-hexadecanoyl, anteiso-C17) + 0.0085871 cardiolipin (15-methyl-hexadecanoyl, iso-C17) + 0.0079397 Coenzyme A + 0.0079397 Co2+ + 0.026124 CTP + 0.0079397 Cu2+ + 0.056954 L-cysteine + 0.018035 dATP + 0.0088429 dCTP + 0.0088429 dGTP + DNA replication + 0.018035 dTTP + 0.0079397 Flavin adenine dinucleotide oxidized + 0.0079397 Fe2+ + 0.0079397 Fe3+ + 0.261 L-glutamine + 0.261 L-glutamate + 0.40933 Glycine + 0.0018061 glycerol teichoic acid (n=45), linked, unsubstituted + 0.0018061 glycerol teichoic acid (n=45), linked, D-ala substituted + 0.0018061 glycerol teichoic acid (n=45), linked, glucose substituted + 0.0079397 Reduced glutathione + 0.042403 GTP + 41.257 proton + 0.081948 L-histidine + 0.0018061 Isoheptadecanoyllipoteichoic acid (n=24), linked, unsubstituted + 0.0018061 Isoheptadecanoyllipoteichoic acid (n=24), linked, N-acetyl-D-glucosamine + 0.0018061 Isoheptadecanoyllipoteichoic acid (n=24), linked, D-alanine substituted + 0.0018061 Isoheptadecanoyllipoteichoic acid (n=24), linked, glucose substituted + 0.27043 L-isoleucine + 0.0079397 potassium + 0.34746 L-leucine + 0.3237 L-lysine + 0.1135 L-methionine + 0.0079397 magnesium + 0.0079397 Mn2+ + 0.0079397 Menaquinone 8 + 0.0079397 Nicotinamide adenine dinucleotide + 0.0079397 Nicotinamide adenine dinucleotide phosphate + 0.0085871 phosphatidylethanolamine (dioctadecanoyl, n-C18:0) + 0.0085871 Phosphatidylethanolamine (14-methyl-hexadecanoyl, anteiso-C17) + 0.0085871 Phosphatidylethanolamine (15-methyl-hexadecanoyl, iso-C17) + 0.0085871 Phosphatidylglycerol (dioctadecanoyl, n-C18:0) + 0.0085871 Phosphatidylglycerol (14-methyl-hexadecanoyl, anteiso-C17) + 0.0085871 Phosphatidylglycerol (15-methyl-hexadecanoyl, iso-C17) + 0.17619 L-phenylalanine + 0.0079397 Protoheme + 0.16103 L-proline + Protein biosynthesis + 0.0079397 Putrescine + 0.0079397 Pyridoxal 5-phosphate + 0.0079397 Ubiquinone-8 + 0.0079397 Riboflavin + RNA transcription + 0.21675 L-serine + 0.0079397 Siroheme + 0.0079397 sulfate + 0.0079397 Spermidine + 0.0018061 Stearoyllipoteichoic acid (n=24), linked, unsubstituted + 0.0018061 Stearoyllipoteichoic acid (n=24), linked, N-acetyl-D-glucosamine + 0.0018061 Stearoyllipoteichoic acid (n=24), linked, D-alanine substituted + 0.0018061 Stearoyllipoteichoic acid (n=24), linked, glucose substituted + 0.0018061 minor teichoic acid (acetylgalactosamine glucose phosphate, n=30) + 0.001806 teichuronic acid (GlcA + GalNac, 45 repeating unit) + 0.0079397 5,6,7,8-Tetrahydrofolate + 0.0079397 Thiamine diphosphate + 0.18684 L-threonine + 0.054496 L-tryptophan + 0.11104 L-tyrosine + 0.0018061 Undecaprenyl diphosphate + 0.001806 UDP-D-glucuronate + 0.028225 UTP + 0.30772 L-valine + 0.0079397 Zinc -> 0.0072242 Peptidoglycan polymer (n-1 subunits) + 41.257 ADP + 0.0079397 apoprotein + Produced biomass + 0.0079397 Cobinamide + 0.0079397 5,6-Dimethylbenzimidazole + 45.354 Water + 41.2491 hydrogenphosphate + 0.1849 Diphosphate  (cytosol)

12. Nitrate reductase (Menaquinol-8), EC 1.7.99.4
   2 proton [cytosol] + Menaquinol 8 [cytosol] + Nitrate [cytosol] -> Water [cytosol] + 2 proton [extracellular space] + Menaquinone 8 [cytosol] + Nitrite [cytosol]
   Genes: 1158477.3.1751_3.peg or 1158477.3.1752_4.peg or 1158477.3.1753_2.peg or 1158477.3.1754_1.peg

13. Trimethylamine N-oxide reductase (menaquinol 8), EC 1.6.6.9
   proton + Menaquinol 8 + Trimethylamine N-oxide -> Water + Menaquinone 8 + trimethylamine  (cytosol)

14. NADH dehydrogenase (demethylmenaquinone-8 & 0 protons), EC 1.6.5.3
   2-Demethylmenaquinone 8 + proton + Nicotinamide adenine dinucleotide - reduced -> 2-Demethylmenaquinol 8 + Nicotinamide adenine dinucleotide  (cytosol)
   Genes: (U79_RS05695 or U79_RS05680) or U79_RS16510

15. Trimethylamine N-oxide reductase (demethylmenaquinol 8), EC 1.6.6.9
   2-Demethylmenaquinol 8 + proton + Trimethylamine N-oxide -> 2-Demethylmenaquinone 8 + Water + trimethylamine  (cytosol)